# Metabolic pathways - Methylomonas sp. EFPC3 (part 4 of 4)
KEGG pathway meec01100
Organism: Methylomonas sp. EFPC3 (Prokaryotes > Bacteria > other Gammaproteobacteria > Methylomonas)
Projected from a reference pathway through KEGG orthologs, so not all of it need apply to this organism.
Only part of this genome's gene assignments is listed here.

[Further reactions]
- Malonyl-[acyl-carrier protein] + Hexadecanoyl-[acp] <=> 3-Oxostearoyl-[acp]. Hexadecanoyl-[acp] + Malonyl-[acyl-carrier protein] <=> 3-Oxostearoyl-[acp] + Acyl-carrier protein + CO2 (R07762, EC 2.3.1.179, 2.3.1.41). Catalysed by 3-oxoacyl-[acyl-carrier-protein] synthase I: fabB; 3-oxoacyl-[acyl-carrier-protein] synthase II: fabF.
- 3-Oxostearoyl-[acp] <=> (3R)-3-Hydroxyoctadecanoyl-[acyl-carrier protein]. 3-Oxostearoyl-[acp] + NADPH + H+ <=> (3R)-3-Hydroxyoctadecanoyl-[acyl-carrier protein] + NADP+ (R07763, EC 1.1.1.100). Catalysed by 3-oxoacyl-[acyl-carrier protein] reductase: fabG.
- (3R)-3-Hydroxyoctadecanoyl-[acyl-carrier protein] <=> (2E)-Octadecenoyl-[acp]. (3R)-3-Hydroxyoctadecanoyl-[acyl-carrier protein] <=> (2E)-Octadecenoyl-[acp] + H2O (R07764, EC 2.3.1.-, 4.2.1.-). Catalysed by 3-hydroxyacyl-[acyl-carrier-protein] dehydratase: fabZ.
- Pantetheine 4'-phosphate <=> Dephospho-CoA. Dephospho-CoA + H2O <=> Pantetheine 4'-phosphate + AMP (R03036, EC 3.6.1.9). Catalysed by nucleoside triphosphate diphosphatase: mazG (PL263_17250).
- Propanoyl-CoA <=> Propanoyl phosphate. Propanoyl-CoA + Orthophosphate <=> Propanoyl phosphate + CoA (R00921, EC 2.3.1.8). Catalysed by phosphate acetyltransferase: pta.
- L-Glutamate <=> L-Glutamine. L-Glutamine + H2O <=> L-Glutamate + Ammonia (R00256, EC 6.3.5.5). Catalysed by carbamoyl-phosphate synthase large subunit: carB; carbamoyl-phosphate synthase small subunit: carA.
- L-Glutamate <=> D-Glutamate (R00260, EC 5.1.1.3). Catalysed by glutamate racemase: murI (PL263_16335).
- L-Glutamate <=> (S)-1-Pyrroline-5-carboxylate. (S)-1-Pyrroline-5-carboxylate + NAD+ + 2 H2O <=> L-Glutamate + NADH + H+ (R00707, EC 1.2.1.88). Catalysed by RHH-type transcriptional regulator, proline utilization regulon repressor / proline dehydrogenase / delta 1-pyrroline-5-carboxylate dehydrogenase: putA.
- (4R)-4-Hydroxy-2-oxoglutarate <=> L-erythro-4-Hydroxyglutamate. L-erythro-4-Hydroxyglutamate + 2-Oxoglutarate <=> (4R)-4-Hydroxy-2-oxoglutarate + L-Glutamate (R05052, EC 2.6.1.1). Catalysed by aspartate aminotransferase: PL263_05320.
- L-erythro-4-Hydroxyglutamate <=> L-1-Pyrroline-3-hydroxy-5-carboxylate. L-1-Pyrroline-3-hydroxy-5-carboxylate + NAD+ + 2 H2O <=> L-erythro-4-Hydroxyglutamate + NADH + H+ (R04444, EC 1.2.1.88). Catalysed by RHH-type transcriptional regulator, proline utilization regulon repressor / proline dehydrogenase / delta 1-pyrroline-5-carboxylate dehydrogenase: putA.
- L-erythro-4-Hydroxyglutamate <=> L-1-Pyrroline-3-hydroxy-5-carboxylate. L-1-Pyrroline-3-hydroxy-5-carboxylate + NADP+ + 2 H2O <=> L-erythro-4-Hydroxyglutamate + NADPH + H+ (R04445, EC 1.2.1.88). Catalysed by RHH-type transcriptional regulator, proline utilization regulon repressor / proline dehydrogenase / delta 1-pyrroline-5-carboxylate dehydrogenase: putA.
- L-erythro-4-Hydroxyglutamate <=> L-4-Hydroxyglutamate semialdehyde. L-erythro-4-Hydroxyglutamate + NADH + H+ <=> L-4-Hydroxyglutamate semialdehyde + NAD+ + H2O (R05051, EC 1.2.1.88). Catalysed by RHH-type transcriptional regulator, proline utilization regulon repressor / proline dehydrogenase / delta 1-pyrroline-5-carboxylate dehydrogenase: putA.
- Glyoxylate <=> Glycolate. Glycolate + Acceptor <=> Glyoxylate + Reduced acceptor (R00476, EC 1.1.99.14). Catalysed by glycolate dehydrogenase FAD-binding subunit: glcE.
- Acetate <=> Acetyl adenylate. ATP + Acetate <=> Diphosphate + Acetyl adenylate (R00316, EC 6.2.1.1). Catalysed by acetyl-CoA synthetase: acs.
- Acetyl adenylate <=> Acetyl-CoA. Acetyl adenylate + CoA <=> AMP + Acetyl-CoA (R00236, EC 6.2.1.1). Catalysed by acetyl-CoA synthetase: acs.
- Acetyl phosphate <=> Acetate. Acetyl phosphate + H2O <=> Acetate + Orthophosphate (R00317, EC 3.6.1.7). Catalysed by acylphosphatase: yccX (PL263_12240).
- L-Cysteate <=> 3-Sulfopyruvate. L-Cysteate + 2-Oxoglutarate <=> 3-Sulfopyruvate + L-Glutamate (R02433, EC 2.6.1.1). Catalysed by aspartate aminotransferase: PL263_05320.
- 3-Sulfinylpyruvate <=> 3-Sulfino-L-alanine. 3-Sulfino-L-alanine + 2-Oxoglutarate <=> 3-Sulfinylpyruvate + L-Glutamate (R02619, EC 2.6.1.1). Catalysed by aspartate aminotransferase: PL263_05320.
- Mercaptopyruvate <=> L-Cysteine. L-Cysteine + 2-Oxoglutarate <=> Mercaptopyruvate + Glutamate (R00896, EC 2.6.1.1). Catalysed by aspartate aminotransferase: PL263_05320.
- Phosphoenolpyruvate <=> Pyruvate. Nucleoside triphosphate + Pyruvate <=> NDP + Phosphoenolpyruvate (R02320, EC 2.7.1.40). Catalysed by pyruvate kinase: pyk.
- Oxaloacetate <=> L-Aspartate. L-Aspartate + H2O + Oxygen <=> Oxaloacetate + Ammonia + Hydrogen peroxide (R00357, EC 1.4.3.16). Catalysed by L-aspartate oxidase: nadB.
- Oxaloacetate <=> Pyruvate. Oxaloacetate + 2 Sodium cation <=> Pyruvate + CO2 + 2 Sodium cation (R12212, EC 7.2.4.2). Catalysed by oxaloacetate decarboxylase (Na+ extruding) subunit alpha: oadA (PL263_06550); carboxybiotin decarboxylase: PL263_06545.
- 2-Oxoglutarate <=> Succinyl-CoA. 2-Oxoglutarate + CoA + NAD+ <=> Succinyl-CoA + CO2 + NADH + H+ (R08549, EC 1.2.1.105). Catalysed by dihydrolipoyl dehydrogenase: lpdA; 2-oxoglutarate dehydrogenase E2 component (dihydrolipoamide succinyltransferase): odhB.
- L-Phenylalanine <=> 2-Phenylacetamide. L-Phenylalanine + Oxygen <=> 2-Phenylacetamide + CO2 (R00698, EC 1.11.1.21). Catalysed by catalase-peroxidase: katG (PL263_04045).
- 4-Coumaryl alcohol <=> p-Hydroxyphenyl lignin (R04007, EC 1.11.1.21). Catalysed by catalase-peroxidase: katG.
- Coniferyl alcohol <=> Guaiacyl lignin (R02596, EC 1.11.1.21). Catalysed by catalase-peroxidase: katG.
- Sinapyl alcohol <=> Syringyl lignin (R03919, EC 1.11.1.21). Catalysed by catalase-peroxidase: katG.
- Itaconate <=> Itaconyl-CoA. ATP + Itaconate + CoA <=> ADP + Orthophosphate + Itaconyl-CoA (R02404, EC 6.2.1.5). Catalysed by succinyl-CoA synthetase alpha subunit: sucD; succinyl-CoA synthetase beta subunit: sucC.
- GTP <=> GMP. GTP + H2O <=> GMP + Diphosphate (R00426, EC 3.6.1.9). Catalysed by nucleoside triphosphate diphosphatase: mazG.
- Guanosine 3'-diphosphate 5'-triphosphate <=> Guanosine 3',5'-bis(diphosphate). Guanosine 3'-diphosphate 5'-triphosphate + H2O <=> Guanosine 3',5'-bis(diphosphate) + Orthophosphate (R03409, EC 3.6.1.11, 3.6.1.40). Catalysed by exopolyphosphatase / guanosine-5'-triphosphate,3'-diphosphate pyrophosphatase: ppx (PL263_03915).
- GDP <=> GTP. GTP + Pyruvate <=> GDP + Phosphoenolpyruvate (R00430, EC 2.7.1.40). Catalysed by pyruvate kinase: pyk.
- Xanthosine 5'-phosphate <=> Xanthosine. Xanthosine 5'-phosphate + H2O <=> Xanthosine + Orthophosphate (R02719, EC 3.1.3.5). Catalysed by 5'/3'-nucleotidase: surE.
- dGTP <=> dGMP. dGTP + H2O <=> dGMP + Diphosphate (R01855, EC 3.6.1.-). Catalysed by XTP/dITP diphosphohydrolase: rdgB (PL263_12590).
- Deoxyguanosine <=> dGMP. dGMP + H2O <=> Deoxyguanosine + Orthophosphate (R01968, EC 3.1.3.5). Catalysed by 5'/3'-nucleotidase: surE.
- Tetrahydrofolate <=> 10-Formyltetrahydrofolate. L-Methionyl-tRNA + 10-Formyltetrahydrofolate <=> Tetrahydrofolate + N-Formylmethionyl-tRNA (R03940, EC 2.1.2.9). Catalysed by methionyl-tRNA formyltransferase: fmt (PL263_09355).
- Methanethiol <=> Hydrogen sulfide. Methanethiol + Oxygen + H2O <=> Hydrogen sulfide + Formaldehyde + Hydrogen peroxide (R01851, EC 1.8.3.4). Catalysed by methanethiol oxidase: PL263_17720.
- Adenosine <=> Adenine. Adenosine + Orthophosphate <=> Adenine + alpha-D-Ribose 1-phosphate (R01561, EC 2.4.2.1). Catalysed by purine-nucleoside/S-methyl-5'-thioadenosine phosphorylase / adenosine deaminase: pgeF.
- ATP <=> AMP. ATP + H2O <=> AMP + Diphosphate (R00087, EC 3.6.1.9). Catalysed by nucleoside triphosphate diphosphatase: mazG.
- 3',5'-Cyclic AMP <=> AMP. 3',5'-Cyclic AMP + H2O <=> AMP (R00191, EC 3.1.4.53). Catalysed by 3',5'-cyclic-AMP phosphodiesterase: cpdA (PL263_02645).
- dATP <=> dADP. dATP + Pyruvate <=> dADP + Phosphoenolpyruvate (R01138, EC 2.7.1.40). Catalysed by pyruvate kinase: pyk.
- dADP <=> dAMP. ATP + dAMP <=> ADP + dADP (R01547, EC 2.7.4.3). Catalysed by adenylate kinase: adk.
- dAMP <=> Deoxyadenosine. dAMP + H2O <=> Deoxyadenosine + Orthophosphate (R02088, EC 3.1.3.5). Catalysed by 5'/3'-nucleotidase: surE.
- Cob(I)yrinate a,c diamide <=> Adenosyl cobyrinate a,c diamide. Cob(I)yrinate a,c diamide + ATP <=> Adenosyl cobyrinate a,c diamide + Triphosphate (R05220, EC 2.5.1.17). Catalysed by cob(I)alamin adenosyltransferase: cobO.
- Dimethylallyl diphosphate <=> tRNA containing 6-isopentenyladenosine. Dimethylallyl diphosphate + tRNA adenine <=> Diphosphate + tRNA containing 6-isopentenyladenosine (R01122, EC 2.5.1.75). Catalysed by tRNA dimethylallyltransferase: miaA (PL263_02430).
- D-Fructose <=> D-Fructose 6-phosphate. ATP + D-Fructose <=> ADP + D-Fructose 6-phosphate (R00760, EC 2.7.1.4). Catalysed by fructokinase: PL263_01445.
- D-Fructose 1-phosphate <=> Glycerone phosphate. D-Fructose 1-phosphate <=> Glycerone phosphate + D-Glyceraldehyde (R02568, EC 4.1.2.13). Catalysed by fructose-bisphosphate aldolase, class II: fba, fbaA.
- beta-D-Glucose <=> beta-D-Glucose 6-phosphate. ATP + beta-D-Glucose <=> ADP + beta-D-Glucose 6-phosphate (R01600, EC 2.7.1.2). Catalysed by glucokinase: glk.
- CTP <=> CMP. CTP + H2O <=> CMP + Diphosphate (R00515, EC 3.6.1.9). Catalysed by nucleoside triphosphate diphosphatase: mazG.
- CMP <=> Cytidine. CMP + H2O <=> Cytidine + Orthophosphate (R00511, EC 3.1.3.5). Catalysed by 5'/3'-nucleotidase: surE.
- CDP <=> CMP. ATP + CMP <=> ADP + CDP (R00512, EC 2.7.4.25). Catalysed by CMP/dCMP kinase: cmk (PL263_05575).
- dCTP <=> dUTP. dCTP + H2O <=> dUTP + Ammonia (R02325, EC 3.5.4.13). Catalysed by dCTP deaminase: dcd (PL263_17695).
- dUDP <=> dUMP. ATP + dUMP <=> ADP + dUDP (R02098, EC 2.7.4.9). Catalysed by dTMP kinase: tmk.
- Glutaconyl-1-CoA <=> Crotonoyl-CoA. Glutaconyl-1-CoA <=> Crotonoyl-CoA + CO2 (R03028, EC 1.3.8.6, 7.2.4.5). Catalysed by carboxybiotin decarboxylase: PL263_06545.
- Chitobiose <=> N-Acetyl-D-glucosamine. Chitobiose + H2O <=> 2 N-Acetyl-D-glucosamine (R00022, EC 3.2.1.52). Catalysed by beta-N-acetylhexosaminidase: nagZ (PL263_03095).
- Uroporphyrinogen I <=> Coproporphyrinogen I. Uroporphyrinogen I <=> Coproporphyrinogen I + 4 CO2 (R04972, EC 4.1.1.37). Catalysed by uroporphyrinogen decarboxylase: hemE.
- Heme <=> Heme O. Heme + H2O + trans,trans-Farnesyl diphosphate <=> Heme O + Diphosphate (R07411, EC 2.5.1.141). Catalysed by heme o synthase: cyoE (PL263_15410).
- Hydroxyproline <=> L-1-Pyrroline-3-hydroxy-5-carboxylate. Hydroxyproline + NAD+ <=> L-1-Pyrroline-3-hydroxy-5-carboxylate + NADH + H+ (R03291, EC 1.5.1.2). Catalysed by pyrroline-5-carboxylate reductase: proC.
- Hydroxyproline <=> L-1-Pyrroline-3-hydroxy-5-carboxylate. Hydroxyproline + NADP+ <=> L-1-Pyrroline-3-hydroxy-5-carboxylate + NADPH + H+ (R03293, EC 1.5.1.2). Catalysed by pyrroline-5-carboxylate reductase: proC.
- UMP <=> UTP. UTP + H2O <=> UMP + Diphosphate (R00662, EC 3.6.1.9). Catalysed by nucleoside triphosphate diphosphatase: mazG.
- UMP <=> Uridine. UMP + H2O <=> Uridine + Orthophosphate (R00963, EC 3.1.3.5). Catalysed by 5'/3'-nucleotidase: surE.
- UMP <=> Uracil. UMP + Diphosphate <=> Uracil + 5-Phospho-alpha-D-ribose 1-diphosphate (R00966, EC 2.4.2.9). Catalysed by pyrimidine operon attenuation protein / uracil phosphoribosyltransferase: pyrR (PL263_12815).
- Thiamin diphosphate <=> Thiamin monophosphate. Thiamin diphosphate + H2O <=> Thiamin monophosphate + Orthophosphate (R00615, EC 3.6.1.-). Catalysed by ribosome biogenesis GTPase / thiamine phosphate phosphatase: rsgA.
- Thiamin diphosphate <=> Thiamin triphosphate. Thiamin diphosphate + ADP <=> Thiamin triphosphate + AMP (R11319, EC 2.7.4.3). Catalysed by adenylate kinase: adk.
- Inositol 1-phosphate <=> myo-Inositol. Inositol 1-phosphate + H2O <=> myo-Inositol + Orthophosphate (R01185, EC 3.1.3.25). Catalysed by myo-inositol-1(or 4)-monophosphatase: PL263_07100.
- Menaquinone <=> Menaquinol. Menaquinone + H+ + NADH <=> Menaquinol + NAD+ (R02964, EC 1.6.5.2). Catalysed by NAD(P)H dehydrogenase (quinone): wrbA (PL263_14245).
- 2-Polyprenyl-6-methoxyphenol <=> 2-Polyprenyl-6-methoxy-1,4-benzoquinone. 2-Polyprenyl-6-methoxyphenol + Oxygen <=> 2-Polyprenyl-6-methoxy-1,4-benzoquinone + H2O (R08773, EC 1.14.13.-). Catalysed by 2-octaprenyl-6-methoxyphenol hydroxylase: ubiH.
- 2-Polyprenyl-6-methoxy-1,4-benzoquinone <=> 2-Polyprenyl-3-methyl-6-methoxy-1,4-benzoquinone. 2-Polyprenyl-6-methoxy-1,4-benzoquinone + S-Adenosyl-L-methionine <=> 2-Polyprenyl-3-methyl-6-methoxy-1,4-benzoquinone + S-Adenosyl-L-homocysteine (R08774). Catalysed by demethylmenaquinone methyltransferase / 2-methoxy-6-polyprenyl-1,4-benzoquinol methylase: ubiE.
- 2-Polyprenyl-3-methyl-6-methoxy-1,4-benzoquinone <=> 2-Polyprenyl-3-methyl-5-hydroxy-6-methoxy-1,4-benzoquinone. 2-Polyprenyl-3-methyl-6-methoxy-1,4-benzoquinone + Reduced acceptor + Oxygen <=> 2-Polyprenyl-3-methyl-5-hydroxy-6-methoxy-1,4-benzoquinone + Acceptor + H2O (R08775, EC 1.14.13.-). Catalysed by 3-demethoxyubiquinol 3-hydroxylase: PL263_03320.
- Links Ubiquinol and Ubiquinone. 2 Ubiquinol + Oxygen + 4 H+ <=> 2 Ubiquinone + 2 H2O + 4 H+ (R11325, EC 7.1.1.7). Catalysed by cytochrome bd ubiquinol oxidase subunit II: cydB (PL263_11665), cydB (PL263_17585).
- UDP-N-acetylmuramoyl-L-alanyl-D-glutamyl-6-carboxy-L-lysyl-D-alanyl-D-alanine <=> Undecaprenyl-diphospho-N-acetylmuramoyl-L-alanyl-D-glutamyl-meso-2,6-diaminopimeloyl-D-alanyl-D-alanine. UDP-N-acetylmuramoyl-L-alanyl-D-glutamyl-6-carboxy-L-lysyl-D-alanyl-D-alanine + di-trans,poly-cis-Undecaprenyl phosphate <=> UMP + Undecaprenyl-diphospho-N-acetylmuramoyl-L-alanyl-D-glutamyl-meso-2,6-diaminopimeloyl-D-alanyl-D-alanine (R05630, EC 2.7.8.13). Catalysed by phospho-N-acetylmuramoyl-pentapeptide-transferase: mraY (PL263_13145).
- Undecaprenyl-diphospho-N-acetylmuramoyl-L-alanyl-D-glutamyl-meso-2,6-diaminopimeloyl-D-alanyl-D-alanine <=> Undecaprenyl-diphospho-N-acetylmuramoyl-(N-acetylglucosamine)-L-alanyl-D-glutamyl-meso-2,6-diaminopimeloyl-D-alanyl-D-alanine. Undecaprenyl-diphospho-N-acetylmuramoyl-L-alanyl-D-glutamyl-meso-2,6-diaminopimeloyl-D-alanyl-D-alanine + UDP-N-acetyl-alpha-D-glucosamine <=> Undecaprenyl-diphospho-N-acetylmuramoyl-(N-acetylglucosamine)-L-alanyl-D-glutamyl-meso-2,6-diaminopimeloyl-D-alanyl-D-alanine + UDP (R05032, EC 2.4.1.227). Catalysed by UDP-N-acetylglucosamine--N-acetylmuramyl-(pentapeptide) pyrophosphoryl-undecaprenol N-acetylglucosamine transferase: murG (PL263_13160).
- UDP-glucose <=> D-Glucose 1-phosphate. UDP-glucose + H2O <=> UMP + D-Glucose 1-phosphate (R00287, EC 3.6.1.9). Catalysed by nucleoside triphosphate diphosphatase: mazG.
- 3-Hydroxyanthranilate <=> Cinnavalininate. 2 3-Hydroxyanthranilate + 4 Oxygen <=> Cinnavalininate + 2 Superoxide + 2 Hydrogen peroxide + 2 H+ (R02670, EC 1.11.1.21). Catalysed by catalase-peroxidase: katG.
- Nicotinate D-ribonucleotide <=> Nicotinate. Nicotinate D-ribonucleotide + Diphosphate + ADP + Orthophosphate <=> Nicotinate + 5-Phospho-alpha-D-ribose 1-diphosphate + ATP + H2O + H+ (R01724, EC 6.3.4.21). Catalysed by nicotinate phosphoribosyltransferase: pncB (PL263_14725).
- Nicotinate D-ribonucleotide <=> Deamino-NAD+. Deamino-NAD+ + H2O <=> AMP + Nicotinate D-ribonucleotide (R03004, EC 3.6.1.9). Catalysed by nucleoside triphosphate diphosphatase: mazG.
- Nicotinate D-ribonucleotide <=> Nicotinate D-ribonucleoside. Nicotinate D-ribonucleotide + H2O <=> Nicotinate D-ribonucleoside + Orthophosphate (R03346, EC 3.1.3.5). Catalysed by 5'/3'-nucleotidase: surE.
- NAD+ <=> NADP+. NADPH + NAD+ + H+ <=> NADP+ + NADH + H+ (R13176, EC 7.1.1.1). Catalysed by proton-translocating NAD(P)+ transhydrogenase subunit beta: pntB (PL263_03040).
- dGDP <=> dGTP. dGTP + Pyruvate <=> dGDP + Phosphoenolpyruvate (R01858, EC 2.7.1.40). Catalysed by pyruvate kinase: pyk.
- dGDP <=> dGMP. ATP + dGMP <=> ADP + dGDP (R02090, EC 2.7.4.8). Catalysed by guanylate kinase: gmk.
- dCDP <=> dCMP. ATP + dCMP <=> ADP + dCDP (R01665, EC 2.7.4.25). Catalysed by CMP/dCMP kinase: cmk.
- L-Alanine <=> Pyruvate. L-Alanine + NAD+ + H2O <=> Pyruvate + Ammonia + NADH + H+ (R00396, EC 1.4.1.1). Catalysed by alanine dehydrogenase: ald (PL263_03895).
- L-Alanine <=> D-Alanine (R00401, EC 5.1.1.1). Catalysed by alanine racemase: alr (PL263_17495).
- Formate <=> CO2. Formate + NAD+ <=> H+ + CO2 + NADH (R00519, EC 1.17.1.9). Catalysed by formate dehydrogenase major subunit: fdhF (PL263_09925); formate dehydrogenase subunit gamma: PL263_09915.
- Indole <=> L-Tryptophan. L-Serine + Indole <=> L-Tryptophan + H2O (R00674, EC 4.2.1.20). Catalysed by tryptophan synthase alpha chain: trpA.
- O-Phospho-L-serine <=> L-Cysteine. O-Phospho-L-serine + Hydrogen sulfide <=> L-Cysteine + Orthophosphate (R07274, EC 2.5.1.47). Catalysed by cysteine synthase: cysK.
- dTTP <=> dTMP. dTTP + H2O <=> dTMP + Diphosphate (R11323, EC 3.6.1.9). Catalysed by nucleoside triphosphate diphosphatase: mazG.
- Thymidine <=> dTMP. dTMP + H2O <=> Thymidine + Orthophosphate (R01569, EC 3.1.3.5). Catalysed by 5'/3'-nucleotidase: surE.
- 7,8-Diaminononanoate <=> 8-Amino-7-(carboxyamino)nonanoate. 7,8-Diaminononanoate + CO2 <=> 8-Amino-7-(carboxyamino)nonanoate (R12933, EC 6.3.3.3). Catalysed by dethiobiotin synthetase: bioD.
- Biotin <=> Biotinyl-5'-AMP. ATP + Biotin <=> Diphosphate + Biotinyl-5'-AMP (R01074, EC 6.3.4.15). Catalysed by BirA family transcriptional regulator, biotin operon repressor / biotin---[acetyl-CoA-carboxylase] ligase: birA (PL263_01970).
- Biotinyl-5'-AMP <=> Holo-[carboxylase]. Biotinyl-5'-AMP + Apo-[carboxylase] <=> AMP + Holo-[carboxylase] (R05145, EC 6.3.4.15). Catalysed by BirA family transcriptional regulator, biotin operon repressor / biotin---[acetyl-CoA-carboxylase] ligase: birA.
- Urea <=> HCO3-. Urea + 2 H2O <=> HCO3- + 2 Ammonia (R13420, EC 3.5.1.5). Catalysed by urease subunit alpha: ureC (PL263_08750); urease subunit gamma: ureA (PL263_08740).
- Maltose <=> D-Glucose. Amylose + n D-Glucose <=> n Maltose (R05196, EC 2.4.1.25). Catalysed by 4-alpha-glucanotransferase: malQ.
- 4a-Hydroxytetrahydrobiopterin <=> Dihydrobiopterin. 4a-Hydroxytetrahydrobiopterin <=> Dihydrobiopterin + H2O (R04734, EC 4.2.1.96). Catalysed by 4a-hydroxytetrahydrobiopterin dehydratase: PL263_11480.
- O-Acetyl-L-serine <=> S-Sulfo-L-cysteine. O-Acetyl-L-serine + Thiosulfate <=> S-Sulfo-L-cysteine + Acetate (R03132, EC 2.5.1.144). Catalysed by S-sulfo-L-cysteine synthase (O-acetyl-L-serine-dependent): cysM (PL263_04090).
- Reduced FMN <=> Dimethylbenzimidazole. Reduced FMN + Oxygen <=> Dimethylbenzimidazole + D-Erythrose 4-phosphate + H2O (R09083, EC 1.13.11.79). Catalysed by 5,6-dimethylbenzimidazole synthase: bluB (PL263_13640).
- 5,6,7,8-Tetrahydromethanopterin + Formaldehyde <=> 5,10-Methylenetetrahydromethanopterin. 5,6,7,8-Tetrahydromethanopterin + Formaldehyde <=> 5,10-Methylenetetrahydromethanopterin + H2O (R08058, EC 4.2.1.147). Catalysed by 5,6,7,8-tetrahydromethanopterin hydro-lyase: fae (PL263_06420), fae (PL263_08960), fae (PL263_17595).
- Molybdoenzyme molybdenum cofactor <=> Guanylyl molybdenum cofactor. Molybdoenzyme molybdenum cofactor + GTP <=> Guanylyl molybdenum cofactor + Diphosphate (R11581, EC 2.7.7.77). Catalysed by molybdenum cofactor guanylyltransferase: mobA (PL263_19185).
- 5-Oxoproline <=> L-Glutamate. ATP + 5-Oxoproline + 2 H2O <=> ADP + Orthophosphate + L-Glutamate (R00251, EC 3.5.2.9). Catalysed by 5-oxoprolinase (ATP-hydrolysing): PL263_15330.
- Propanoate <=> Propanoyl-CoA. ATP + Propanoate + CoA <=> AMP + Diphosphate + Propanoyl-CoA (R00925, EC 6.2.1.1). Catalysed by acetyl-CoA synthetase: acs.
- myo-Inositol 4-phosphate <=> myo-Inositol. myo-Inositol 4-phosphate + H2O <=> myo-Inositol + Orthophosphate (R01186, EC 3.1.3.25). Catalysed by myo-inositol-1(or 4)-monophosphatase: PL263_07100.
- Glycerone <=> Glycerone phosphate. Phosphoenolpyruvate + Glycerone <=> Pyruvate + Glycerone phosphate (R01012, EC 2.7.1.121). Catalysed by phosphoenolpyruvate---glycerone phosphotransferase subunit DhaK: dhaK (PL263_02705); phosphoenolpyruvate---glycerone phosphotransferase subunit DhaL: dhaL (PL263_02700).
- L-Glutamate 5-semialdehyde <=> L-Glutamate. L-Glutamate 5-semialdehyde + NAD+ + H2O <=> L-Glutamate + NADH + H+ (R00245, EC 1.2.1.88). Catalysed by RHH-type transcriptional regulator, proline utilization regulon repressor / proline dehydrogenase / delta 1-pyrroline-5-carboxylate dehydrogenase: putA.
- sn-Glycerol 3-phosphate <=> Glycerone phosphate. sn-Glycerol 3-phosphate + NAD+ <=> Glycerone phosphate + NADH + H+ (R00842, EC 1.1.1.94). Catalysed by glycerol-3-phosphate dehydrogenase (NAD(P)+): PL263_13110.
- sn-Glycerol 3-phosphate <=> Glycerone phosphate. sn-Glycerol 3-phosphate + NADP+ <=> Glycerone phosphate + NADPH + H+ (R00844, EC 1.1.1.94). Catalysed by glycerol-3-phosphate dehydrogenase (NAD(P)+): PL263_13110.
- sn-Glycerol 3-phosphate <=> 1-Acyl-sn-glycerol 3-phosphate. Acyl phosphate + sn-Glycerol 3-phosphate <=> 1-Acyl-sn-glycerol 3-phosphate + Orthophosphate (R12241, EC 2.3.1.275). Catalysed by acyl phosphate:glycerol-3-phosphate acyltransferase: plsY (PL263_11755).
- Ethanolamine <=> Acetaldehyde. Ethanolamine <=> Acetaldehyde + Ammonia (R00749, EC 4.3.1.7). Catalysed by ethanolamine ammonia-lyase small subunit: eutC (PL263_05980).
- CDP-diacylglycerol <=> Phosphatidylglycerophosphate. CDP-diacylglycerol + sn-Glycerol 3-phosphate <=> CMP + Phosphatidylglycerophosphate (R01801, EC 2.7.8.5). Catalysed by CDP-diacylglycerol---glycerol-3-phosphate 3-phosphatidyltransferase: pgsA (PL263_02770).
- D-Glucose 6-phosphate <=> D-Glucose. ATP + D-Glucose <=> ADP + D-Glucose 6-phosphate (R00299, EC 2.7.1.2). Catalysed by glucokinase: glk.
- D-Glucose 6-phosphate <=> D-Fructose 6-phosphate (R00771, EC 5.3.1.9). Catalysed by glucose-6-phosphate isomerase: pgi.
- Cys-Gly <=> Glycine + L-Cysteine. Cys-Gly + H2O <=> L-Cysteine + Glycine (R00899, EC 3.4.11.2). Catalysed by aminopeptidase N: pepN (PL263_15290).
- R-S-Cysteinylglycine <=> S-Substituted L-cysteine. R-S-Cysteinylglycine + H2O <=> S-Substituted L-cysteine + Glycine (R04951, EC 3.4.11.2). Catalysed by aminopeptidase N: pepN.
- Peptide <=> L-Proline. Peptide + H2O <=> L-Proline + Peptide (R00135, EC 3.4.11.5). Catalysed by proline iminopeptidase: pip (PL263_11815).
- L-Asparagine <=> L-Aspartate. L-Asparagine + H2O <=> L-Aspartate + Ammonia (R00485, EC 3.5.1.1). Catalysed by L-asparaginase: PL263_14800.
- ITP <=> IMP. ITP + H2O <=> IMP + Diphosphate (R00720, EC 3.6.1.66). Catalysed by XTP/dITP diphosphohydrolase: rdgB; nucleoside triphosphate diphosphatase: mazG.
- ITP <=> IDP. ATP + IDP <=> ADP + ITP (R00722, EC 2.7.4.6). Catalysed by nucleoside-diphosphate kinase: ndk.
- ADP-ribose <=> D-Ribose 5-phosphate. ADP-ribose + H2O <=> AMP + D-Ribose 5-phosphate (R01054, EC 3.6.1.-). Catalysed by ADP compounds hydrolase: nudE (PL263_12745).
- Cob(I)alamin <=> Cobamide coenzyme. ATP + Cob(I)alamin <=> Triphosphate + Cobamide coenzyme (R01492, EC 2.5.1.17). Catalysed by cob(I)alamin adenosyltransferase: cobO.
- Deoxycytidine <=> dCMP. dCMP + H2O <=> Deoxycytidine + Orthophosphate (R01664, EC 3.1.3.5). Catalysed by 5'/3'-nucleotidase: surE.
- Nicotinamide-beta-riboside <=> Nicotinamide D-ribonucleotide. Nicotinamide D-ribonucleotide + H2O <=> Nicotinamide-beta-riboside + Orthophosphate (R02323, EC 3.1.3.5). Catalysed by 5'/3'-nucleotidase: surE.
- Nicotinamide D-ribonucleotide <=> NAD+. NAD+ + H2O <=> AMP + Nicotinamide D-ribonucleotide (R00103, EC 3.6.1.9). Catalysed by nucleoside triphosphate diphosphatase: mazG.
- Nicotinamide D-ribonucleotide <=> NAD+. ATP + Nicotinamide D-ribonucleotide <=> Diphosphate + NAD+ (R00137, EC 2.7.7.18). Catalysed by nicotinate-nucleotide adenylyltransferase: nadD.
- Deoxyuridine <=> dUMP. dUMP + H2O <=> Deoxyuridine + Orthophosphate (R02102, EC 3.1.3.5). Catalysed by 5'/3'-nucleotidase: surE.
- beta-D-Fructose 6-phosphate <=> alpha-D-Glucose 6-phosphate. alpha-D-Glucose 6-phosphate <=> beta-D-Fructose 6-phosphate (R02740, EC 5.3.1.9). Catalysed by glucose-6-phosphate isomerase: pgi.
- 3-Oxoacyl-[acyl-carrier protein] <=> (3R)-3-Hydroxyacyl-[acyl-carrier protein]. (3R)-3-Hydroxyacyl-[acyl-carrier protein] + NADP+ <=> 3-Oxoacyl-[acyl-carrier protein] + NADPH + H+ (R02767, EC 1.1.1.100). Catalysed by 3-oxoacyl-[acyl-carrier protein] reductase: fabG.
- (3R)-3-Hydroxyacyl-[acyl-carrier protein] <=> trans-2,3-Dehydroacyl-[acyl-carrier protein]. (3R)-3-Hydroxyacyl-[acyl-carrier protein] <=> trans-2,3-Dehydroacyl-[acyl-carrier protein] + H2O (R10208, EC 4.2.1.59). Catalysed by 3-hydroxyacyl-[acyl-carrier protein] dehydratase / trans-2-decenoyl-[acyl-carrier protein] isomerase: fabA; 3-hydroxyacyl-[acyl-carrier-protein] dehydratase: fabZ.
- UDP-N-acetylmuramoyl-L-alanine <=> UDP-N-acetylmuramoyl-L-alanyl-D-glutamate. ATP + UDP-N-acetylmuramoyl-L-alanine + D-Glutamate <=> ADP + Orthophosphate + UDP-N-acetylmuramoyl-L-alanyl-D-glutamate (R02783, EC 6.3.2.9). Catalysed by UDP-N-acetylmuramoylalanine--D-glutamate ligase: murD (PL263_13150).
- UDPMurNAc(oyl-L-Ala-D-gamma-Glu-L-Lys-D-Ala-D-Ala) <=> MurAc(oyl-L-Ala-D-gamma-Glu-L-Lys-D-Ala-D-Ala)-diphospho-undecaprenol. UDPMurNAc(oyl-L-Ala-D-gamma-Glu-L-Lys-D-Ala-D-Ala) + di-trans,poly-cis-Undecaprenyl phosphate <=> UMP + MurAc(oyl-L-Ala-D-gamma-Glu-L-Lys-D-Ala-D-Ala)-diphospho-undecaprenol (R05629, EC 2.7.8.13). Catalysed by phospho-N-acetylmuramoyl-pentapeptide-transferase: mraY.
- MurAc(oyl-L-Ala-D-gamma-Glu-L-Lys-D-Ala-D-Ala)-diphospho-undecaprenol <=> Undecaprenyl-diphospho-N-acetylmuramoyl-(N-acetylglucosamine)-L-alanyl-gamma-D-glutamyl-L-lysyl-D-alanyl-D-alanine. MurAc(oyl-L-Ala-D-gamma-Glu-L-Lys-D-Ala-D-Ala)-diphospho-undecaprenol + UDP-N-acetyl-alpha-D-glucosamine <=> Undecaprenyl-diphospho-N-acetylmuramoyl-(N-acetylglucosamine)-L-alanyl-gamma-D-glutamyl-L-lysyl-D-alanyl-D-alanine + UDP (R05662, EC 2.4.1.227). Catalysed by UDP-N-acetylglucosamine--N-acetylmuramyl-(pentapeptide) pyrophosphoryl-undecaprenol N-acetylglucosamine transferase: murG.
- XTP <=> Xanthosine 5'-phosphate. XTP + H2O <=> Xanthosine 5'-phosphate + Diphosphate (R02720, EC 3.6.1.66). Catalysed by XTP/dITP diphosphohydrolase: rdgB.
- UDP-N-acetylmuramoyl-L-alanine <=> UDP-N-acetylmuramate. ATP + UDP-N-acetylmuramate + L-Alanine <=> ADP + Orthophosphate + UDP-N-acetylmuramoyl-L-alanine (R03193, EC 6.3.2.8). Catalysed by UDP-N-acetylmuramate--alanine ligase: murC (PL263_13165).
- 3'-AMP <=> Adenosine. 3'-AMP + H2O <=> Adenosine + Orthophosphate (R01562, EC 3.1.3.6). Catalysed by 5'/3'-nucleotidase: surE.
- 3'-UMP <=> Uridine. 3'-UMP + H2O <=> Uridine + Orthophosphate (R01877, EC 3.1.3.6). Catalysed by 5'/3'-nucleotidase: surE.
- Cyanate <=> Carbamate. Cyanate + H+ + HCO3- <=> CO2 + Carbamate (R03546, EC 4.2.1.104). Catalysed by cyanate lyase: cynS (PL263_07780).
- Carbamate <=> Carbamoyl phosphate. ATP + Carbamate <=> ADP + Carbamoyl phosphate (R01395, EC 6.3.5.5). Catalysed by carbamoyl-phosphate synthase large subunit: carB; carbamoyl-phosphate synthase small subunit: carA.
- Glutaminyl-tRNA <=> L-Glutamine. ATP + L-Glutamine + tRNA(Gln) <=> AMP + Diphosphate + Glutaminyl-tRNA (R03652, EC 6.1.1.18). Catalysed by glutaminyl-tRNA synthetase: PL263_04120.
- Phylloquinone <=> Phylloquinol. Phylloquinone + NADH + H+ <=> Phylloquinol + NAD+ (R03816, EC 1.6.5.2). Catalysed by NAD(P)H dehydrogenase (quinone): wrbA.
- Glutaminyl-tRNA <=> L-Glutamyl-tRNA(Gln). Glutaminyl-tRNA + L-Glutamate + Orthophosphate + ADP <=> L-Glutamyl-tRNA(Gln) + L-Glutamine + ATP + H2O (R03905, EC 6.3.5.7). Catalysed by aspartyl-tRNA(Asn)/glutamyl-tRNA(Gln) amidotransferase subunit A: gatA (PL263_17735); aspartyl-tRNA(Asn)/glutamyl-tRNA(Gln) amidotransferase subunit B: gatB (PL263_17725); aspartyl-tRNA(Asn)/glutamyl-tRNA(Gln) amidotransferase subunit C: gatC (PL263_17740).
- 3'-CMP <=> Cytidine. 3'-CMP + H2O <=> Cytidine + Orthophosphate (R02370, EC 3.1.3.6). Catalysed by 5'/3'-nucleotidase: surE.
- Phenylpropanoate <=> cis-3-(Carboxy-ethyl)-3,5-cyclo-hexadiene-1,2-diol. Phenylpropanoate + Oxygen + NADH + H+ <=> cis-3-(Carboxy-ethyl)-3,5-cyclo-hexadiene-1,2-diol + NAD+ (R06782, EC 1.14.12.19). Catalysed by 3-phenylpropionate/trans-cinnamate dioxygenase ferredoxin component: PL263_06330.
- Selenohomocysteine <=> L-Selenomethionine. Selenohomocysteine + 5-Methyltetrahydropteroyltri-L-glutamate <=> L-Selenomethionine + Tetrahydropteroyltri-L-glutamate (R09365, EC 2.1.1.14). Catalysed by 5-methyltetrahydropteroyltriglutamate--homocysteine methyltransferase: metE.
- L-Selenomethionine <=> Selenomethionyl-tRNA(Met). ATP + L-Selenomethionine + tRNA(Met) <=> AMP + Diphosphate + Selenomethionyl-tRNA(Met) (R04773, EC 6.1.1.10). Catalysed by methionyl-tRNA synthetase: metG (PL263_15010).
- Guanosine 3'-phosphate <=> Guanosine. Guanosine 3'-phosphate + H2O <=> Guanosine + Orthophosphate (R02148, EC 3.1.3.6). Catalysed by 5'/3'-nucleotidase: surE.
- Chloroacetic acid <=> Glycolate. Chloroacetic acid + H2O <=> Glycolate + Hydrochloric acid (R05287, EC 3.8.1.2). Catalysed by 2-haloacid dehalogenase: PL263_19720.
- gamma-L-Glutamyl-L-2-aminobutyrate <=> Ophthalmate. ATP + gamma-L-Glutamyl-L-2-aminobutyrate + Glycine <=> ADP + Orthophosphate + Ophthalmate (R10994, EC 6.3.2.3). Catalysed by glutathione synthase: gshB.
- Acyl-[acyl-carrier protein] <=> Acyl phosphate. Acyl-[acyl-carrier protein] + Orthophosphate <=> Acyl phosphate + Acyl-carrier protein (R12240, EC 2.3.1.274). Catalysed by phosphate acyltransferase: plsX (PL263_08630).
- Acyl-[acyl-carrier protein] + Malonyl-[acyl-carrier protein] <=> 3-Oxoacyl-[acyl-carrier protein] + CO2 + Acyl-carrier protein (R02768, EC 2.3.1.179, 2.3.1.41). Catalysed by 3-oxoacyl-[acyl-carrier-protein] synthase I: fabB; 3-oxoacyl-[acyl-carrier-protein] synthase II: fabF.

[Other genes on the map]
- petA (PL263_15955): ubiquinol-cytochrome c reductase iron-sulfur subunit [K00411; EC 7.1.1.8]
- cydX (PL263_17590): cytochrome bd-I ubiquinol oxidase subunit X [K00424; EC 7.1.1.7]
- atpB (PL263_14110): F0F1 ATP synthase subunit A [K02108]
- PL263_14100: F0F1 ATP synthase subunit B [K02109]
- atpE (PL263_03610): F-type H+-transporting ATPase subunit c [K02110]
- atpE (PL263_14105): F-type H+-transporting ATPase subunit c [K02110]
- atpD (PL263_03590): F-type H+/Na+-transporting ATPase subunit beta [K02112; EC 7.1.2.2, 7.2.2.1]
- atpD (PL263_14080): F-type H+/Na+-transporting ATPase subunit beta [K02112; EC 7.1.2.2, 7.2.2.1]
- waaF (PL263_09435): lipopolysaccharide heptosyltransferase II [K02843; EC 2.4.99.24]
- PL263_13130: penicillin-binding protein 2 [K03587; EC 3.4.16.4]
- mtgA (PL263_16080): peptidoglycan glycosyltransferase [K03814; EC 2.4.99.28]
- mrcB (PL263_02385): penicillin-binding protein 1B [K05365; EC 2.4.99.28, 3.4.16.4]
- mrdA (PL263_17760): penicillin-binding protein 2 [K05515; EC 3.4.16.4]
- crtI (PL263_00110): diapolycopene oxygenase [K10210; EC 1.14.99.44]
- PL263_00790: VWA domain-containing protein [K16257]

[Modules complete in this genome]
- Valine/isoleucine biosynthesis, pyruvate => valine / 2-oxobutanoate => isoleucine (M00019)
- Serine biosynthesis, glycerate-3P => serine (M00020)
- Cysteine biosynthesis, serine => cysteine (M00021)
- Shikimate pathway, phosphoenolpyruvate + erythrose-4P => chorismate (M00022)
- Histidine biosynthesis, PRPP => histidine (M00026)
- Ornithine biosynthesis, glutamate => ornithine (M00028)
- De novo purine biosynthesis, PRPP + glutamine => IMP (M00048)
- Adenine ribonucleotide biosynthesis, IMP => ADP,ATP (M00049)
- Guanine ribonucleotide biosynthesis, IMP => GDP,GTP (M00050)
- CMP-KDO biosynthesis, ribulose-5P => CMP-KDO (M00063)
- ADP-LDmanHep biosynthesis, sedoheptulose-7P => ADP-LDmanHep (M00064)
- Succinate dehydrogenase, prokaryotes (M00149)
- Citrate cycle, first carbon oxidation, oxaloacetate => 2-oxoglutarate (M00010)
- Citrate cycle, second carbon oxidation, 2-oxoglutarate => oxaloacetate (M00011)
- Glycolysis, core module involving three-carbon compounds (M00002)
- Pantothenate biosynthesis, valine/L-aspartate => pantothenate (M00119)
- Pentose phosphate pathway, non-oxidative phase, fructose-6P => ribose-5P (M00007)
- Entner-Doudoroff pathway, glucose-6P => glyceraldehyde-3P + pyruvate (M00008)
- Proline biosynthesis, glutamate => proline (M00015)
- Lysine biosynthesis, succinyl-DAP pathway, aspartate => lysine (M00016)
- Coenzyme A biosynthesis, pantothenate => CoA (M00120)
- Heme biosynthesis, plants and bacteria, glutamate => heme (M00121)
- Cobalamin biosynthesis, cobyrinate a,c-diamide => cobalamin (M00122)
- Biotin biosynthesis, pimeloyl-ACP/CoA => biotin (M00123)
- Assimilatory sulfate reduction, sulfate => H2S (M00176)
- Isoleucine biosynthesis, pyruvate => 2-oxobutanoate (M00535)
- Cytochrome bc1 complex respiratory unit (M00151)
- UDP-Glc biosynthesis, Glc => UDP-Glc (M00549)
- Glycine cleavage system (M00621)
- Isoleucine biosynthesis, threonine => 2-oxobutanoate => isoleucine (M00570)
- F-type ATPase, prokaryotes and chloroplasts (M00157)
- Phosphate acetyltransferase-acetate kinase pathway, acetyl-CoA => acetate (M00579)
- Pentose phosphate pathway, archaea, fructose-6P => ribose-5P (M00580)
- Leucine biosynthesis, 2-oxoisovalerate => 2-oxoisocaproate (M00432)
- Fatty acid biosynthesis, elongation (M00083)
- Pyruvate oxidation, pyruvate => acetyl-CoA (M00307)
- Phosphatidylethanolamine (PE) biosynthesis, PA => PS => PE (M00093)
- dTDP-L-Rha biosynthesis, Glc-1P => dTDP-L-Rha (M00793)
- Glycogen biosynthesis, glucose-1P => glycogen/starch (M00854)
- Lipoic acid biosynthesis, plants and bacteria, octanoyl-ACP => dihydrolipoyl-E2/H (M00881)
- Pyrimidine deoxyribonucleotide biosynthesis, UDP => dTTP (M00938)
- Proline degradation, proline => glutamate (M00970)
- UDP-GlcNAc biosynthesis, prokaryotes, Fru-6P => UDP-GlcNAc (M00909)
- UDP-MurNAc biosynthesis, Fru-6P => UDP-MurNAc (M00995)
- PreQ1 biosynthesis, GTP => 7-Aminomethyl-7-deazaguanine (M00988)
